iCN718 strain model 400667.7: TCA cycle
Organism: Acinetobacter baumannii strain 400667.7
11 reactions and 17 genes.

1. Citrate synthase, EC 2.3.3.1, 2.3.3.16, 2.3.3.3
   Acetyl-CoA + H2O + Oxaloacetate => Citrate + CoA + H+  (cytosol)
   Genes: ABAYE0773

2. Aconitate hydratase, EC 4.2.1.3
   Citrate <=> Isocitrate  (cytosol)
   Genes: ABAYE1432 or ABAYE3228 or ABAYE3791

3. Isocitrate dehydrogenase (NADP), EC 1.1.1.42
   Isocitrate + NADP+ => 2-Oxoglutarate + CO2 + NADPH  (cytosol)
   Genes: ABAYE0980 or ABAYE0982

4. Oxoglutarate dehydrogenase (lipoamide), EC 1.2.4.2
   2-Oxoglutarate + H+ + Lipoamide C8H15NOS2 => CO2 + S Succinyldihydrolipoamide C12H20NO4S2  (cytosol)
   Genes: ABAYE0780

5. Oxoglutarate dehydrogenase (dihydrolipoamide S-succinyltransferase), EC 2.3.1.61
   CoA + S Succinyldihydrolipoamide C12H20NO4S2 => Dihydrolipoamide C8H17NOS2 + Succinyl-CoA  (cytosol)
   Genes: ABAYE0781

6. Succinyl-CoA synthetase (ADP-forming), EC 6.2.1.5
   ATP C10H12N5O13P3 + CoA + Succinate <=> ADP C10H12N5O10P2 + Phosphate + Succinyl-CoA  (cytosol)
   Genes: ABAYE0783 and ABAYE0784

7. Succinate dehydrogenase, EC 1.3.5.1
   FAD + Succinate => FADH2 + Fumarate  (cytosol)
   Genes: ABAYE0774 and ABAYE0775 and ABAYE0776 and sdhB

8. Fumarate reductase
   Fumarate + Menaquinol 8 => Menaquinone 8 + Succinate  (cytosol)
   Genes: ABAYE0774 and ABAYE0775 and ABAYE0776 and sdhB

9. Fumarate reductase, EC 1.3.99.1
   2-Demethylmenaquinol 8 + Fumarate => 2-Demethylmenaquinone 8 + Succinate  (cytosol)
   Genes: ABAYE0774 and ABAYE0775 and ABAYE0776 and sdhB

10. Fumarase, EC 4.2.1.2
   Fumarate + H2O <=> L-Malate  (cytosol)
   Genes: ABAYE1563 or ABAYE3284

11. Malate dehydrogenase, EC 1.1.1.299, 1.1.1.37
   L-Malate + NAD+ <=> H+ + NADH + Oxaloacetate  (cytosol)
   Genes: ABAYE0465

Genes: ABAYE0773, ABAYE1432, ABAYE3228, ABAYE3791, ABAYE0980, ABAYE0982, ABAYE0780, ABAYE0781, ABAYE0783, ABAYE0784, ABAYE0774, ABAYE0775, ABAYE0776, sdhB, ABAYE1563, ABAYE3284, ABAYE0465